mutant_icd (IdunBurgos/SteadierCom-Case-Studies): Glycerophospholipid metabolism (part 2 of 2)
Organism: an organism or community that the file does not name
248 reactions and 26 genes.
The model file names no subsystems; reactions are grouped by the subsystem or pathway that their identifiers have in BiGG, VMH, KEGG or MetaCyc, so a group may be only a fragment of its pathway.

reaction | equation | compartment | EC | gene rule | PMID
PLIPA1E120pp: Phospholipase A1 (phosphatidylethanolamine, n-C12:0) (periplasm) | H2O + Phosphatidylethanolamine (didodecanoyl, n-C12:0) -> 2-Acyl-sn-glycero-3-phosphoethanolamine (n-C12:0) + Dodecanoate (n-C12:0) + H+ | periplasm | - | pldA | -
ALPATE160pp: Apolipoprotein N-acyltransferase (phosphatidylethanolamine, periplasm) | Applipoprotein + Phosphatidylethanolamine (dihexadecanoyl, n-C16:0) -> 2-Acyl-sn-glycero-3-phosphoethanolamine (n-C16:0) + Lipoprotein | periplasm | - | lpp and lnt | -
PLIPA1E181pp: Phospholipase A1 (phosphatidylethanolamine, n-C18:1) (periplasm) | H2O + Phosphatidylethanolamine (dioctadec-11-enoyl, n-C18:1) -> 2-Acyl-sn-glycero-3-phosphoethanolamine (n-C18:1) + H+ + Octadecenoate (n-C18:1) | periplasm | - | pldA | -
PGPP140pp: Phosphatidylglycerol phosphate phosphatase (periplasm, n-C14:0) | H2O + Phosphatidylglycerophosphate (ditetradecanoyl, n-C14:0) -> Phosphatidylglycerol (ditetradecanoyl, n-C14:0) + Phosphate | periplasm | - | pgpA or pgpB | -
PLIPA1G140pp: Phospholipase A1 (phosphatidylglycerol, n-C14:0) (periplasm) | H2O + Phosphatidylglycerol (ditetradecanoyl, n-C14:0) -> 2-Acyl-sn-glycero-3-phosphoglycerol (n-C14:0) + H+ + Tetradecanoate (n-C14:0) | periplasm | - | pldA | -
PLIPA2G140pp: Phospholipase A2 (phosphatidylglycerol, n-C14:0) (periplasm) | H2O + Phosphatidylglycerol (ditetradecanoyl, n-C14:0) -> 1-Acyl-sn-glycero-3-phosphoglycerol (n-C14:0) + H+ + Tetradecanoate (n-C14:0) | periplasm | - | pldA | -
LPLIPAL1G140pp: Lysophospholipase L1 (2-acylglycerophosphoglycerol, n-C14:0) (periplasm) | 1-Acyl-sn-glycero-3-phosphoglycerol (n-C14:0) + H2O -> Glycerophosphoglycerol + H+ + Tetradecanoate (n-C14:0) | periplasm | - | tesA | -
GPDDA4pp: Glycerophosphodiester phosphodiesterase (Glycerophosphoglycerol) | Glycerophosphoglycerol + H2O -> Glycerol 3-phosphate + Glycerol + H+ | periplasm | 3.1.4.46 | glpQ | -
CLPNS180pp: Cardiolipin synthase (periplasmic, n-C18:0) | 2 Phosphatidylglycerol (dioctadecanoyl, n-C18:0) <-> Cardiolipin (tetraoctadecanoyl, n-C18:0) + Glycerol | periplasm | - | clsA or clsB | -
CLPNH180pp: Cardiolipin hydrolase (periplasm, n-C18:0) | Cardiolipin (tetraoctadecanoyl, n-C18:0) + H2O -> H+ + 1,2-dioctadecanoyl-sn-glycerol 3-phosphate + Phosphatidylglycerol (dioctadecanoyl, n-C18:0) | periplasm | - | - | -
PAPA180pp: Phosphatidate phosphatase (periplasmic, n-C18:0) | H2O + 1,2-dioctadecanoyl-sn-glycerol 3-phosphate -> 1,2-Diacyl-sn-glycerol (dioctadecanoyl, n-C18:0) + Phosphate | periplasm | - | pgpB | -
PLIPA2A180pp: Phospholipase A2 (phosphatidate, n-C18:0) (periplasm) | H2O + 1,2-dioctadecanoyl-sn-glycerol 3-phosphate -> 1-octadecanoyl-sn-glycerol 3-phosphate + H+ + Octadecanoate (n-C18:0) | periplasm | 3.1.1.4 | pldA | -
LPLIPAL1A180pp: Lysophospholipase L1 (2-acylglycerophosphotidate, n-C18:0) (periplasm) | 1-octadecanoyl-sn-glycerol 3-phosphate + H2O -> Glycerol 3-phosphate + H+ + Octadecanoate (n-C18:0) | periplasm | 3.1.1.5 | tesA | -
PLIPA1A180pp: Phospholipase A1 (phosphatidate, n-C18:0) (periplasm) | H2O + 1,2-dioctadecanoyl-sn-glycerol 3-phosphate -> 2-octadecanoyl-sn-glycerol 3-phosphate + Octadecanoate (n-C18:0) | periplasm | 3.1.1.32 | pldA | -
PLIPA1G180pp: Phospholipase A1 (phosphatidylglycerol, n-C18:0) (periplasm) | H2O + Phosphatidylglycerol (dioctadecanoyl, n-C18:0) -> 2-Acyl-sn-glycero-3-phosphoglycerol (n-C18:0) + H+ + Octadecanoate (n-C18:0) | periplasm | - | pldA | -
PLIPA2G180pp: Phospholipase A2 (phosphatidylglycerol, n-C18:0) (periplasm) | H2O + Phosphatidylglycerol (dioctadecanoyl, n-C18:0) -> 1-Acyl-sn-glycero-3-phosphoglycerol (n-C18:0) + H+ + Octadecanoate (n-C18:0) | periplasm | - | pldA | -
LPLIPAL1G180pp: Lysophospholipase L1 (2-acylglycerophosphoglycerol, n-C18:0) (periplasm) | 1-Acyl-sn-glycero-3-phosphoglycerol (n-C18:0) + H2O -> Glycerophosphoglycerol + H+ + Octadecanoate (n-C18:0) | periplasm | - | tesA | -
CLPNS181pp: Cardiolipin synthase (periplasmic, n-C18:1) | 2 Phosphatidylglycerol (dioctadec-11-enoyl, n-C18:1) <-> Cardiolipin (tetraoctadec-11-enoyl, n-C18:1) + Glycerol | periplasm | - | clsA or clsB | -
CLPNH181pp: Cardiolipin hydrolase (periplasm, n-C18:1) | Cardiolipin (tetraoctadec-11-enoyl, n-C18:1) + H2O -> H+ + 1,2-dioctadec-11-enoyl-sn-glycerol 3-phosphate + Phosphatidylglycerol (dioctadec-11-enoyl, n-C18:1) | periplasm | - | - | -
PLIPA1A181pp: Phospholipase A1 (phosphatidate, n-C18:1) (periplasm) | H2O + 1,2-dioctadec-11-enoyl-sn-glycerol 3-phosphate -> 2-octadec-11-enoyl-sn-glycerol 3-phosphate + Octadecenoate (n-C18:1) | periplasm | - | pldA | -
PLIPA2A181pp: Phospholipase A2 (phosphatidate, n-C18:1) (periplasm) | H2O + 1,2-dioctadec-11-enoyl-sn-glycerol 3-phosphate -> 1-octadec-11-enoyl-sn-glycerol 3-phosphate + H+ + Octadecenoate (n-C18:1) | periplasm | - | pldA | -
LPLIPAL1A181pp: Lysophospholipase L1 (2-acylglycerophosphotidate, n-C18:1) (periplasm) | 1-octadec-11-enoyl-sn-glycerol 3-phosphate + H2O -> Glycerol 3-phosphate + H+ + Octadecenoate (n-C18:1) | periplasm | - | tesA | -
PAPA181pp: Phosphatidate phosphatase (periplasmic, n-C18:1) | H2O + 1,2-dioctadec-11-enoyl-sn-glycerol 3-phosphate -> 1,2-Diacyl-sn-glycerol (dioctadec-11-enoyl, n-C18:1) + Phosphate | periplasm | - | pgpB | -
PLIPA1G181pp: Phospholipase A1 (phosphatidylglycerol, n-C18:1) (periplasm) | H2O + Phosphatidylglycerol (dioctadec-11-enoyl, n-C18:1) -> 2-Acyl-sn-glycero-3-phosphoglycerol (n-C18:1) + H+ + Octadecenoate (n-C18:1) | periplasm | - | pldA | -
PLIPA2G181pp: Phospholipase A2 (phosphatidylglycerol, n-C18:1) (periplasm) | H2O + Phosphatidylglycerol (dioctadec-11-enoyl, n-C18:1) -> 1-Acyl-sn-glycero-3-phosphoglycerol (n-C18:1) + H+ + Octadecenoate (n-C18:1) | periplasm | - | pldA | -
LPLIPAL1G181pp: Lysophospholipase L1 (2-acylglycerophosphoglycerol, n-C18:1) (periplasm) | 1-Acyl-sn-glycero-3-phosphoglycerol (n-C18:1) + H2O -> Glycerophosphoglycerol + H+ + Octadecenoate (n-C18:1) | periplasm | - | tesA | -
CLPNS120pp: Cardiolipin synthase (periplasmic, n-C12:0) | 2 Phosphatidylglycerol (didodecanoyl, n-C12:0) <-> Cardiolipin (tetradodecanoyl, n-C12:0) + Glycerol | periplasm | - | clsB or clsA | -
CLPNH120pp: Cardiolipin hydrolase (periplasm, n-C12:0) | Cardiolipin (tetradodecanoyl, n-C12:0) + H2O -> H+ + 1,2-didodecanoyl-sn-glycerol 3-phosphate + Phosphatidylglycerol (didodecanoyl, n-C12:0) | periplasm | - | - | -
PAPA120pp: Phosphatidate phosphatase (periplasmic, n-C12:0) | H2O + 1,2-didodecanoyl-sn-glycerol 3-phosphate -> 1,2-Diacyl-sn-glycerol (didodecanoyl, n-C12:0) + Phosphate | periplasm | - | pgpB | -
PLIPA2A120pp: Phospholipase A2 (phosphatidate, n-C12:0) (periplasm) | H2O + 1,2-didodecanoyl-sn-glycerol 3-phosphate -> 1-dodecanoyl-sn-glycerol 3-phosphate + Dodecanoate (n-C12:0) + H+ | periplasm | 3.1.1.4 | pldA | -
LPLIPAL1A120pp: Lysophospholipase L1 (2-acylglycerophosphotidate, n-C12:0) (periplasm) | 1-dodecanoyl-sn-glycerol 3-phosphate + H2O -> Dodecanoate (n-C12:0) + Glycerol 3-phosphate + H+ | periplasm | 3.1.1.5 | tesA | -
PLIPA1A120pp: Phospholipase A1 (phosphatidate, n-C12:0) (periplasm) | H2O + 1,2-didodecanoyl-sn-glycerol 3-phosphate -> 2-dodecanoyl-sn-glycerol 3-phosphate + Dodecanoate (n-C12:0) | periplasm | 3.1.1.32 | pldA | -
PLIPA1G120pp: Phospholipase A1 (phosphatidylglycerol, n-C12:0) (periplasm) | H2O + Phosphatidylglycerol (didodecanoyl, n-C12:0) -> 2-Acyl-sn-glycero-3-phosphoglycerol (n-C12:0) + Dodecanoate (n-C12:0) + H+ | periplasm | - | pldA | -
PLIPA2G120pp: Phospholipase A2 (phosphatidylglycerol, n-C12:0) (periplasm) | H2O + Phosphatidylglycerol (didodecanoyl, n-C12:0) -> 1-Acyl-sn-glycero-3-phosphoglycerol (n-C12:0) + Dodecanoate (n-C12:0) + H+ | periplasm | - | pldA | -
LPLIPAL1G120pp: Lysophospholipase L1 (2-acylglycerophosphoglycerol, n-C12:0) (periplasm) | 1-Acyl-sn-glycero-3-phosphoglycerol (n-C12:0) + H2O -> Dodecanoate (n-C12:0) + Glycerophosphoglycerol + H+ | periplasm | - | tesA | -
CLPNS160pp: Cardiolipin synthase (periplasmic, n-C16:0) | 2 Phosphatidylglycerol (dihexadecanoyl, n-C16:0) <-> Cardiolipin (tetrahexadecanoyl, n-C16:0) + Glycerol | periplasm | - | clsB or clsA | -
CLPNH160pp: Cardiolipin hydrolase (periplasm, n-C16:0) | Cardiolipin (tetrahexadecanoyl, n-C16:0) + H2O -> H+ + 1,2-dihexadecanoyl-sn-glycerol 3-phosphate + Phosphatidylglycerol (dihexadecanoyl, n-C16:0) | periplasm | - | - | -
PAPA160pp: Phosphatidate phosphatase (periplasmic, n-C16:0) | H2O + 1,2-dihexadecanoyl-sn-glycerol 3-phosphate -> 1,2-Diacyl-sn-glycerol (dihexadecanoyl, n-C16:0) + Phosphate | periplasm | 3.1.3.4 | pgpB | -
PLIPA2A160pp: Phospholipase A2 (phosphatidate, n-C16:0) (periplasm) | H2O + 1,2-dihexadecanoyl-sn-glycerol 3-phosphate -> 1-hexadecanoyl-sn-glycerol 3-phosphate + H+ + Hexadecanoate (n-C16:0) | periplasm | 3.1.1.4 | pldA | -
LPLIPAL1A160pp: Lysophospholipase L1 (2-acylglycerophosphotidate, n-C16:0) (periplasm) | 1-hexadecanoyl-sn-glycerol 3-phosphate + H2O -> Glycerol 3-phosphate + H+ + Hexadecanoate (n-C16:0) | periplasm | 3.1.1.5 | tesA | -
PLIPA1A160pp: Phospholipase A1 (phosphatidate, n-C16:0) (periplasm) | H2O + 1,2-dihexadecanoyl-sn-glycerol 3-phosphate -> 2-hexadecanoyl-sn-glycerol 3-phosphate + Hexadecanoate (n-C16:0) | periplasm | 3.1.1.32 | pldA | -
ALPATG160pp: Apolipoprotein N-acyltransferase (phosphatidylglycerol, periplasm) | Applipoprotein + Phosphatidylglycerol (dihexadecanoyl, n-C16:0) -> 2-Acyl-sn-glycero-3-phosphoglycerol (n-C16:0) + Lipoprotein | periplasm | - | lpp and lnt | -
PLIPA2G160pp: Phospholipase A2 (phosphatidylglycerol, n-C16:0) (periplasm) | H2O + Phosphatidylglycerol (dihexadecanoyl, n-C16:0) -> 1-Acyl-sn-glycero-3-phosphoglycerol (n-C16:0) + H+ + Hexadecanoate (n-C16:0) | periplasm | - | pldA | -
LPLIPAL1G160pp: Lysophospholipase L1 (2-acylglycerophosphoglycerol, n-C16:0) (periplasm) | 1-Acyl-sn-glycero-3-phosphoglycerol (n-C16:0) + H2O -> Glycerophosphoglycerol + H+ + Hexadecanoate (n-C16:0) | periplasm | - | tesA | -
PLIPA1G160pp: Phospholipase A1 (phosphatidylglycerol, n-C16:0) (periplasm) | H2O + Phosphatidylglycerol (dihexadecanoyl, n-C16:0) -> 2-Acyl-sn-glycero-3-phosphoglycerol (n-C16:0) + H+ + Hexadecanoate (n-C16:0) | periplasm | - | pldA | -
CLPNS161pp: Cardiolipin synthase (periplasmic, n-C16:1) | 2 Phosphatidylglycerol (dihexadec-9-enoyl, n-C16:1) <-> Cardiolipin (tetrahexadec-9-enoyl, n-C16:1) + Glycerol | periplasm | - | clsA or clsB | -
CLPNH161pp: Cardiolipin hydrolase (periplasm, n-C16:1) | Cardiolipin (tetrahexadec-9-enoyl, n-C16:1) + H2O -> H+ + 1,2-dihexadec-9-enoyl-sn-glycerol 3-phosphate + Phosphatidylglycerol (dihexadec-9-enoyl, n-C16:1) | periplasm | - | - | -
PAPA161pp: Phosphatidate phosphatase (periplasmic, n-C16:1) | H2O + 1,2-dihexadec-9-enoyl-sn-glycerol 3-phosphate -> 1,2-Diacyl-sn-glycerol (dihexadec-9-enoyl, n-C16:1) + Phosphate | periplasm | - | pgpB | -
PLIPA2A161pp: Phospholipase A2 (phosphatidate, n-C16:1) (periplasm) | H2O + 1,2-dihexadec-9-enoyl-sn-glycerol 3-phosphate -> 1-hexadec-9-enoyl-sn-glycerol 3-phosphate + H+ + Hexadecenoate (n-C16:1) | periplasm | - | pldA | -
LPLIPAL1A161pp: Lysophospholipase L1 (2-acylglycerophosphotidate, n-C16:1) (periplasm) | 1-hexadec-9-enoyl-sn-glycerol 3-phosphate + H2O -> Glycerol 3-phosphate + H+ + Hexadecenoate (n-C16:1) | periplasm | - | tesA | -
PLIPA1A161pp: Phospholipase A1 (phosphatidate, n-C16:1) (periplasm) | H2O + 1,2-dihexadec-9-enoyl-sn-glycerol 3-phosphate -> 2-hexadec-9-enoyl-sn-glycerol 3-phosphate + Hexadecenoate (n-C16:1) | periplasm | - | pldA | -
PLIPA1G161pp: Phospholipase A1 (phosphatidylglycerol, n-C16:1) (periplasm) | H2O + Phosphatidylglycerol (dihexadec-9-enoyl, n-C16:1) -> 2-Acyl-sn-glycero-3-phosphoglycerol (n-C16:1) + H+ + Hexadecenoate (n-C16:1) | periplasm | - | pldA | -
PLIPA2G161pp: Phospholipase A2 (phosphatidylglycerol, n-C16:1) (periplasm) | H2O + Phosphatidylglycerol (dihexadec-9-enoyl, n-C16:1) -> 1-Acyl-sn-glycero-3-phosphoglycerol (n-C16:1) + H+ + Hexadecenoate (n-C16:1) | periplasm | - | pldA | -
LPLIPAL1G161pp: Lysophospholipase L1 (2-acylglycerophosphoglycerol, n-C16:1) (periplasm) | 1-Acyl-sn-glycero-3-phosphoglycerol (n-C16:1) + H2O -> Glycerophosphoglycerol + H+ + Hexadecenoate (n-C16:1) | periplasm | - | tesA | -
CLPNS140pp: Cardiolipin synthase (periplasmic, n-C14:0) | 2 Phosphatidylglycerol (ditetradecanoyl, n-C14:0) <-> Cardiolipin (tetratetradecanoyl, n-C14:0) + Glycerol | periplasm | - | clsA or clsB | -
CLPNH140pp: Cardiolipin hydrolase (periplasm, n-C14:0) | Cardiolipin (tetratetradecanoyl, n-C14:0) + H2O -> H+ + 1,2-ditetradecanoyl-sn-glycerol 3-phosphate + Phosphatidylglycerol (ditetradecanoyl, n-C14:0) | periplasm | - | - | -
PAPA140pp: Phosphatidate phosphatase (periplasmic, n-C14:0) | H2O + 1,2-ditetradecanoyl-sn-glycerol 3-phosphate -> 1,2-Diacyl-sn-glycerol (ditetradecanoyl, n-C14:0) + Phosphate | periplasm | - | pgpB | -
PLIPA2A140pp: Phospholipase A2 (phosphatidate, n-C14:0) (periplasm) | H2O + 1,2-ditetradecanoyl-sn-glycerol 3-phosphate -> 1-tetradecanoyl-sn-glycerol 3-phosphate + H+ + Tetradecanoate (n-C14:0) | periplasm | 3.1.1.4 | pldA | -
LPLIPAL1A140pp: Lysophospholipase L1 (2-acylglycerophosphotidate, n-C14:0) (periplasm) | 1-tetradecanoyl-sn-glycerol 3-phosphate + H2O -> Glycerol 3-phosphate + H+ + Tetradecanoate (n-C14:0) | periplasm | 3.1.1.5 | tesA | -
PLIPA1A140pp: Phospholipase A1 (phosphatidate, n-C14:0) (periplasm) | H2O + 1,2-ditetradecanoyl-sn-glycerol 3-phosphate -> 2-tetradecanoyl-sn-glycerol 3-phosphate + Tetradecanoate (n-C14:0) | periplasm | 3.1.1.32 | pldA | -
CLPNS141pp: Cardiolipin synthase (periplasmic, n-C14:1) | 2 Phosphatidylglycerol (ditetradec-7-enoyl, n-C14:1) <-> Cardiolipin (tetratetradec-7-enoyl, n-C14:1) + Glycerol | periplasm | - | clsA or clsB | -
CLPNH141pp: Cardiolipin hydrolase (periplasm, n-C14:1) | Cardiolipin (tetratetradec-7-enoyl, n-C14:1) + H2O -> H+ + 1,2-ditetradec-7-enoyl-sn-glycerol 3-phosphate + Phosphatidylglycerol (ditetradec-7-enoyl, n-C14:1) | periplasm | - | - | -
PAPA141pp: Phosphatidate phosphatase (periplasmic, n-C14:1) | H2O + 1,2-ditetradec-7-enoyl-sn-glycerol 3-phosphate -> 1,2-Diacyl-sn-glycerol (ditetradec-7-enoyl, n-C14:1) + Phosphate | periplasm | - | pgpB | -
PLIPA2A141pp: Phospholipase A2 (phosphatidate, n-C14:1) (periplasm) | H2O + 1,2-ditetradec-7-enoyl-sn-glycerol 3-phosphate -> 1-tetradec-7-enoyl-sn-glycerol 3-phosphate + H+ + Tetradecenoate (n-C14:1) | periplasm | 3.1.1.4 | pldA | -
LPLIPAL1A141pp: Lysophospholipase L1 (2-acylglycerophosphotidate, n-C14:1) (periplasm) | 1-tetradec-7-enoyl-sn-glycerol 3-phosphate + H2O -> Glycerol 3-phosphate + H+ + Tetradecenoate (n-C14:1) | periplasm | 3.1.1.5 | tesA | -
PLIPA1A141pp: Phospholipase A1 (phosphatidate, n-C14:1) (periplasm) | H2O + 1,2-ditetradec-7-enoyl-sn-glycerol 3-phosphate -> 2-tetradec-7-enoyl-sn-glycerol 3-phosphate + Tetradecenoate (n-C14:1) | periplasm | 3.1.1.32 | pldA | -
PLIPA1G141pp: Phospholipase A1 (phosphatidylglycerol, n-C14:1) (periplasm) | H2O + Phosphatidylglycerol (ditetradec-7-enoyl, n-C14:1) -> 2-Acyl-sn-glycero-3-phosphoglycerol (n-C14:1) + H+ + Tetradecenoate (n-C14:1) | periplasm | - | pldA | -
PLIPA2G141pp: Phospholipase A2 (phosphatidylglycerol, n-C14:1) (periplasm) | H2O + Phosphatidylglycerol (ditetradec-7-enoyl, n-C14:1) -> 1-Acyl-sn-glycero-3-phosphoglycerol (n-C14:1) + H+ + Tetradecenoate (n-C14:1) | periplasm | - | pldA | -
LPLIPAL1G141pp: Lysophospholipase L1 (2-acylglycerophosphoglycerol, n-C14:1) (periplasm) | 1-Acyl-sn-glycero-3-phosphoglycerol (n-C14:1) + H2O -> Glycerophosphoglycerol + H+ + Tetradecenoate (n-C14:1) | periplasm | - | tesA | -
PGPP141pp: Phosphatidylglycerol phosphate phosphatase (periplasm, n-C14:1) | H2O + Phosphatidylglycerophosphate (ditetradec-7-enoyl, n-C14:1) -> Phosphatidylglycerol (ditetradec-7-enoyl, n-C14:1) + Phosphate | periplasm | - | pgpA or pgpB | -
PGPP160pp: Phosphatidylglycerol phosphate phosphatase (periplasm, n-C16:0) | H2O + Phosphatidylglycerophosphate (dihexadecanoyl, n-C16:0) -> Phosphatidylglycerol (dihexadecanoyl, n-C16:0) + Phosphate | periplasm | 3.1.3.27 | pgpA or pgpB | -
PGPP180pp: Phosphatidylglycerol phosphate phosphatase (periplasm, n-C18:0) | H2O + Phosphatidylglycerophosphate (dioctadecanoyl, n-C18:0) -> Phosphatidylglycerol (dioctadecanoyl, n-C18:0) + Phosphate | periplasm | 3.1.3.27 | pgpA or pgpB | -
PLIPA1E180pp: Phospholipase A1 (phosphatidylethanolamine, n-C18:0) (periplasm) | H2O + Phosphatidylethanolamine (dioctadecanoyl, n-C18:0) -> 2-Acyl-sn-glycero-3-phosphoethanolamine (n-C18:0) + H+ + Octadecanoate (n-C18:0) | periplasm | 3.1.1.32 | pldA | -
LPLIPAL2A141: Lysophospholipase L2 (2-acylglycerophosphotidate, n-C14:1) | 2-tetradec-7-enoyl-sn-glycerol 3-phosphate + H2O -> Glycerol 3-phosphate + 2 H+ + Tetradecenoate (n-C14:1) | cytosol | 3.1.1.5 | pldB | -
GPDDA3: Glycerophosphodiester phosphodiesterase (Glycerophosphoserine) | Glycerophosphoserine + H2O -> Glycerol 3-phosphate + H+ + L-Serine | cytosol | 3.1.4.46 | ugpQ | -
ALR4x: Aldose reductase (acetol) | Acetol cytosol + H+ + NADH -> (R)-Propane-1,2-diol + NAD+ | cytosol | - | gldA | -
PLIPA2E141pp: Phospholipase A2 (phosphatidylethanolamine, n-C14:1) (periplasm) | H2O + Phosphatidylethanolamine (ditetradec-7-enoyl, n-C14:1) -> 1-Acyl-sn-glycero-3-phosphoethanolamine (n-C14:1) + H+ + Tetradecenoate (n-C14:1) | periplasm | - | pldA | -
LPLIPAL1E141pp: Lysophospholipase L1 (2-acylglycerophosphoethanolamine, n-C14:1) (periplasm) | 1-Acyl-sn-glycero-3-phosphoethanolamine (n-C14:1) + H2O -> Sn-Glycero-3-phosphoethanolamine + H+ + Tetradecenoate (n-C14:1) | periplasm | - | tesA | -
GPDDA2pp: Glycerophosphodiester phosphodiesterase (Glycerophosphoethanolamine) | Sn-Glycero-3-phosphoethanolamine + H2O -> Ethanolamine + Glycerol 3-phosphate + H+ | periplasm | 3.1.4.46, 3.1.4.2 | glpQ | -
PLIPA2E181pp: Phospholipase A2 (phosphatidylethanolamine, n-C18:1) (periplasm) | H2O + Phosphatidylethanolamine (dioctadec-11-enoyl, n-C18:1) -> 1-Acyl-sn-glycero-3-phosphoethanolamine (n-C18:1) + H+ + Octadecenoate (n-C18:1) | periplasm | - | pldA | -
LPLIPAL1E181pp: Lysophospholipase L1 (2-acylglycerophosphoethanolamine, n-C18:1) (periplasm) | 1-Acyl-sn-glycero-3-phosphoethanolamine (n-C18:1) + H2O -> Sn-Glycero-3-phosphoethanolamine + H+ + Octadecenoate (n-C18:1) | periplasm | - | tesA | -
PLIPA2E140pp: Phospholipase A2 (phosphatidylethanolamine, n-C14:0) (periplasm) | H2O + Phosphatidylethanolamine (ditetradecanoyl, n-C14:0) -> 1-Acyl-sn-glycero-3-phosphoethanolamine (n-C14:0) + H+ + Tetradecanoate (n-C14:0) | periplasm | - | pldA | -
LPLIPAL1E140pp: Lysophospholipase L1 (2-acylglycerophosphoethanolamine, n-C14:0) (periplasm) | 1-Acyl-sn-glycero-3-phosphoethanolamine (n-C14:0) + H2O -> Sn-Glycero-3-phosphoethanolamine + H+ + Tetradecanoate (n-C14:0) | periplasm | - | tesA | -
PLIPA2E160pp: Phospholipase A2 (phosphatidylethanolamine, n-C16:0) (periplasm) | H2O + Phosphatidylethanolamine (dihexadecanoyl, n-C16:0) -> 1-Acyl-sn-glycero-3-phosphoethanolamine (n-C16:0) + H+ + Hexadecanoate (n-C16:0) | periplasm | - | pldA | -
LPLIPAL1E160pp: Lysophospholipase L1 (2-acylglycerophosphoethanolamine, n-C16:0) (periplasm) | 1-Acyl-sn-glycero-3-phosphoethanolamine (n-C16:0) + H2O -> Sn-Glycero-3-phosphoethanolamine + H+ + Hexadecanoate (n-C16:0) | periplasm | - | tesA | -
PGPP120pp: Phosphatidylglycerol phosphate phosphatase (periplasm, n-C14:0) | H2O + Phosphatidylglycerophosphate (didodecanoyl, n-C12:0) -> Phosphatidylglycerol (didodecanoyl, n-C12:0) + Phosphate | periplasm | 3.1.3.27 | pgpA or pgpB | -
PGPP181pp: Phosphatidylglycerol phosphate phosphatase (periplasm, n-C18:1) | H2O + Phosphatidylglycerophosphate (dioctadec-11-enoyl, n-C18:1) -> Phosphatidylglycerol (dioctadec-11-enoyl, n-C18:1) + Phosphate | periplasm | 3.1.3.27 | pgpA or pgpB | -
LPLIPAL2E160: Lysophospholipase L2 (2-acylglycerophosphoethanolamine, n-C16:0) | 2-Acyl-sn-glycero-3-phosphoethanolamine (n-C16:0) + H2O -> Sn-Glycero-3-phosphoethanolamine + H+ + Hexadecanoate (n-C16:0) | cytosol | 3.1.1.5 | pldB | -
2AGPEAT160: 2-acyl-glycerophospho-ethanolamine acyltransferase (n-C16:0) | 2-Acyl-sn-glycero-3-phosphoethanolamine (n-C16:0) + ATP + Hexadecanoate (n-C16:0) -> AMP + Phosphatidylethanolamine (dihexadecanoyl, n-C16:0) + Diphosphate | cytosol | 2.3.1.40 | aas | -
2AGPGAT160: 2-acyl-glycerophospho-glycerol acyltransferase (n-C16:0) | 2-Acyl-sn-glycero-3-phosphoglycerol (n-C16:0) + ATP + Hexadecanoate (n-C16:0) -> AMP + Phosphatidylglycerol (dihexadecanoyl, n-C16:0) + Diphosphate | cytosol | - | aas | -
LPLIPAL2G140: Lysophospholipase L2 (2-acylglycerophosphoglycerol, n-C14:0) | 2-Acyl-sn-glycero-3-phosphoglycerol (n-C14:0) + H2O -> Glycerophosphoglycerol + H+ + Tetradecanoate (n-C14:0) | cytosol | - | pldB | -
LPLIPAL2G160: Lysophospholipase L2 (2-acylglycerophosphoglycerol, n-C16:0) | 2-Acyl-sn-glycero-3-phosphoglycerol (n-C16:0) + H2O -> Glycerophosphoglycerol + H+ + Hexadecanoate (n-C16:0) | cytosol | - | pldB | -
LPLIPAL2G120: Lysophospholipase L2 (2-acylglycerophosphoglycerol, n-C12:0) | 2-Acyl-sn-glycero-3-phosphoglycerol (n-C12:0) + H2O -> Dodecanoate (n-C12:0) + Glycerophosphoglycerol + H+ | cytosol | - | pldB | -
2AGPEAT120: 2-acyl-glycerophospho-ethanolamine acyltransferase (n-C12:0) | 2-Acyl-sn-glycero-3-phosphoethanolamine (n-C12:0) + ATP + Dodecanoate (n-C12:0) -> AMP + Phosphatidylethanolamine (didodecanoyl, n-C12:0) + Diphosphate | cytosol | - | aas | -
2AGPGAT120: 2-acyl-glycerophospho-glycerol acyltransferase (n-C12:0) | 2-Acyl-sn-glycero-3-phosphoglycerol (n-C12:0) + ATP + Dodecanoate (n-C12:0) -> AMP + Phosphatidylglycerol (didodecanoyl, n-C12:0) + Diphosphate | cytosol | - | aas | -
PGPP161pp: Phosphatidylglycerol phosphate phosphatase (periplasm, n-C16:1) | H2O + Phosphatidylglycerophosphate (dihexadec-9-enoyl, n-C16:1) -> Phosphatidylglycerol (dihexadec-9-enoyl, n-C16:1) + Phosphate | periplasm | 3.1.3.27 | pgpA or pgpB | -
PLIPA1E141pp: Phospholipase A1 (phosphatidylethanolamine, n-C14:1) (periplasm) | H2O + Phosphatidylethanolamine (ditetradec-7-enoyl, n-C14:1) -> 2-Acyl-sn-glycero-3-phosphoethanolamine (n-C14:1) + H+ + Tetradecenoate (n-C14:1) | periplasm | - | pldA | -
LPLIPAL2E120: Lysophospholipase L2 (2-acylglycerophosphoethanolamine, n-C12:0) | 2-Acyl-sn-glycero-3-phosphoethanolamine (n-C12:0) + H2O -> Dodecanoate (n-C12:0) + Sn-Glycero-3-phosphoethanolamine + H+ | cytosol | - | pldB | -
PLIPA2E120pp: Phospholipase A2 (phosphatidylethanolamine, n-C12:0) (periplasm) | H2O + Phosphatidylethanolamine (didodecanoyl, n-C12:0) -> 1-Acyl-sn-glycero-3-phosphoethanolamine (n-C12:0) + Dodecanoate (n-C12:0) + H+ | periplasm | - | pldA | -
LPLIPAL1E120pp: Lysophospholipase L1 (2-acylglycerophosphoethanolamine, n-C12:0) (periplasm) | 1-Acyl-sn-glycero-3-phosphoethanolamine (n-C12:0) + H2O -> Dodecanoate (n-C12:0) + Sn-Glycero-3-phosphoethanolamine + H+ | periplasm | - | tesA | -
LPLIPAL2A120: Lysophospholipase L2 (2-acylglycerophosphotidate, n-C12:0) | 2-dodecanoyl-sn-glycerol 3-phosphate + H2O -> Dodecanoate (n-C12:0) + Glycerol 3-phosphate + 2 H+ | cytosol | 3.1.1.5 | pldB | -
PLIPA2E161pp: Phospholipase A2 (phosphatidylethanolamine, n-C16:1) (periplasm) | H2O + Phosphatidylethanolamine (dihexadec-9enoyl, n-C16:1) -> 1-Acyl-sn-glycero-3-phosphoethanolamine (n-C16:1) + H+ + Hexadecenoate (n-C16:1) | periplasm | - | pldA | -
LPLIPAL1E161pp: Lysophospholipase L1 (2-acylglycerophosphoethanolamine, n-C16:1) (periplasm) | 1-Acyl-sn-glycero-3-phosphoethanolamine (n-C16:1) + H2O -> Sn-Glycero-3-phosphoethanolamine + H+ + Hexadecenoate (n-C16:1) | periplasm | - | tesA | -
PLIPA2E180pp: Phospholipase A2 (phosphatidylethanolamine, n-C18:0) (periplasm) | H2O + Phosphatidylethanolamine (dioctadecanoyl, n-C18:0) -> 1-Acyl-sn-glycero-3-phosphoethanolamine (n-C18:0) + H+ + Octadecanoate (n-C18:0) | periplasm | - | pldA | -
LPLIPAL1E180pp: Lysophospholipase L1 (2-acylglycerophosphoethanolamine, n-C18:0) (periplasm) | 1-Acyl-sn-glycero-3-phosphoethanolamine (n-C18:0) + H2O -> Sn-Glycero-3-phosphoethanolamine + H+ + Octadecanoate (n-C18:0) | periplasm | - | tesA | -
LPLIPAL2A140: Lysophospholipase L2 (2-acylglycerophosphotidate, n-C14:0) | 2-tetradecanoyl-sn-glycerol 3-phosphate + H2O -> Glycerol 3-phosphate + 2 H+ + Tetradecanoate (n-C14:0) | cytosol | 3.1.1.5 | pldB | -
LPLIPAL2A160: Lysophospholipase L2 (2-acylglycerophosphotidate, n-C16:0) | 2-hexadecanoyl-sn-glycerol 3-phosphate + H2O -> Glycerol 3-phosphate + 2 H+ + Hexadecanoate (n-C16:0) | cytosol | 3.1.1.5 | pldB | -
LPLIPAL2A161: Lysophospholipase L2 (2-acylglycerophosphotidate, n-C16:1) | 2-hexadec-9-enoyl-sn-glycerol 3-phosphate + H2O -> Glycerol 3-phosphate + 2 H+ + Hexadecenoate (n-C16:1) | cytosol | - | pldB | -
LPLIPAL2A180: Lysophospholipase L2 (2-acylglycerophosphotidate, n-C18:0) | 2-octadecanoyl-sn-glycerol 3-phosphate + H2O -> Glycerol 3-phosphate + 2 H+ + Octadecanoate (n-C18:0) | cytosol | 3.1.1.5 | pldB | -
LPLIPAL2A181: Lysophospholipase L2 (2-acylglycerophosphotidate, n-C18:1) | 2-octadec-11-enoyl-sn-glycerol 3-phosphate + H2O -> Glycerol 3-phosphate + 2 H+ + Octadecenoate (n-C18:1) | cytosol | - | pldB | -
ACPPAT140: Acyl-(acyl carrier protein):phosphate acyltransferase (C14:0) | H+ + Myristoyl-ACP (n-C14:0ACP) + Phosphate -> Acyl carrier protein + Tetradecanoyl-phosphate (n-C14:0) | cytosol | - | acpP and plsX | -
APH140: Acylphosphatase (C14:0) | H2O + Tetradecanoyl-phosphate (n-C14:0) -> 2 H+ + Phosphate + Tetradecanoate (n-C14:0) | cytosol | - | yccX | -
ACPPAT141: Acyl-(acyl carrier protein):phosphate acyltransferase (C14:1) | H+ + Phosphate + Cis-tetradec-7-enoyl-[acyl-carrier protein] (n-C14:1) -> Acyl carrier protein + Tetradecanoyl-phosphate (n-C14:1) | cytosol | - | acpP and plsX | -
APH141: Acylphosphatase (C14:1) | H2O + Tetradecanoyl-phosphate (n-C14:1) -> 2 H+ + Phosphate + Tetradecenoate (n-C14:1) | cytosol | - | yccX | -
ACPPAT161: Acyl-(acyl carrier protein):phosphate acyltransferase (C16:1) | H+ + Cis-hexadec-9-enoyl-[acyl-carrier protein] (n-C16:1) + Phosphate -> Acyl carrier protein + Hexadecanoyl-phosphate (n-C16:1) | cytosol | - | acpP and plsX | -
APH161: Acylphosphatase (C16:1) | H2O + Hexadecanoyl-phosphate (n-C16:1) -> 2 H+ + Hexadecenoate (n-C16:1) + Phosphate | cytosol | - | yccX | -
ACPPAT180: Acyl-(acyl carrier protein):phosphate acyltransferase (C18:0) | H+ + Octadecanoyl-ACP (n-C18:0ACP) + Phosphate -> Acyl carrier protein + Octadecanoyl-phosphate (n-C18:0) | cytosol | - | acpP and plsX | -
APH180: Acylphosphatase (C18:0) | H2O + Octadecanoyl-phosphate (n-C18:0) -> 2 H+ + Octadecanoate (n-C18:0) + Phosphate | cytosol | - | yccX | -
ACPPAT120: Acyl-(acyl carrier protein):phosphate acyltransferase (C12:0) | Dodecanoyl-ACP (n-C12:0ACP) + H+ + Phosphate -> Acyl carrier protein + Dodecanoly-phosphate (n-C12:0) | cytosol | - | acpP and plsX | -
APH120: Acylphosphatase (C12:0) | Dodecanoly-phosphate (n-C12:0) + H2O -> Dodecanoate (n-C12:0) + 2 H+ + Phosphate | cytosol | - | yccX | -
ACPPAT160: Acyl-(acyl carrier protein):phosphate acyltransferase (C16:0) | H+ + Palmitoyl-ACP (n-C16:0ACP) + Phosphate -> Acyl carrier protein + Hexadecanoyl-phosphate (n-C16:0) | cytosol | - | acpP and plsX | -
APH160: Acylphosphatase (C16:0) | H2O + Hexadecanoyl-phosphate (n-C16:0) -> 2 H+ + Hexadecanoate (n-C16:0) + Phosphate | cytosol | - | yccX | -
ACPPAT181: Acyl-(acyl carrier protein):phosphate acyltransferase (C18:1) | H+ + Cis-octadec-11-enoyl-[acyl-carrier protein] (n-C18:1) + Phosphate -> Acyl carrier protein + Octadecanoyl-phosphate (n-C18:1) | cytosol | - | acpP and plsX | -
APH181: Acylphosphatase (C18:1) | H2O + Octadecanoyl-phosphate (n-C18:1) -> 2 H+ + Octadecenoate (n-C18:1) + Phosphate | cytosol | - | yccX | -